beta-Alanine metabolism in Rhodotorula toruloides NP11
Subsystem of Rhodosporidium toruloides-GEM_v1.3.0 (ranaabarghout/kinGEMs), a genome-scale metabolic model of Rhodotorula toruloides NP11. It holds 17 reactions and 12 genes.
The model file names no subsystems; reactions are grouped by the subsystem or pathway that their identifiers have in BiGG, VMH, KEGG or MetaCyc, so a group may be only a fragment of its pathway.

- acetaldehyde + H2O + NADP(+) => acetate + 2 H+ + NADPH in the cytoplasm. aldehyde dehydrogenase (acetaldehyde, NADP) (EC 1.2.1.4), encoded by RHTO_04310 or RHTO_04425 or RHTO_05838. Rhea 25298; KEGG R00711; MetaNetX MNXR95750. Included by getModelFromHomology
- acetaldehyde + H2O + NAD => acetate + 2 H+ + NADH in the mitochondrion. aldehyde dehydrogenase (acetylaldehyde, NAD) (EC 1.2.1.5), encoded by RHTO_02062 or RHTO_04310 or RHTO_04425 or RHTO_05838. Rhea 25294; KEGG R00710; MetaNetX MNXR95749. Included by getModelFromHomology
- acetaldehyde + H2O + NADP(+) => acetate + 2 H+ + NADPH in the mitochondrion. aldehyde dehydrogenase (acetylaldehyde, NADP) (EC 1.2.1.5), encoded by RHTO_02062 or RHTO_04310 or RHTO_04425 or RHTO_05838. Rhea 25298; KEGG R00711; MetaNetX MNXR95750. Included by getModelFromHomology
- H2O + indol-3-ylacetaldehyde + NAD => 2 H+ + indole-3-acetate + NADH in the mitochondrion. aldehyde dehydrogenase (indole-3-acetaldehyde, NAD) (EC 1.2.1.5), encoded by RHTO_02062 or RHTO_04310 or RHTO_04425 or RHTO_05838. Rhea 30867; KEGG R02678; MetaNetX MNXR95744. Included by getModelFromHomology
- H2O + indol-3-ylacetaldehyde + NADP(+) => 2 H+ + indole-3-acetate + NADPH in the cytoplasm. aldehyde dehydrogenase (indole-3-acetaldehyde, NADP) (EC 1.2.1.4), encoded by RHTO_04310 or RHTO_04425 or RHTO_05838. MetaNetX MNXR95746. Included by getModelFromHomology
- H2O + indol-3-ylacetaldehyde + NADP(+) => 2 H+ + indole-3-acetate + NADPH in the mitochondrion. aldehyde dehydrogenase (indole-3-acetaldehyde, NADP) (EC 1.2.1.5), encoded by RHTO_02062 or RHTO_04310 or RHTO_04425 or RHTO_05838. MetaNetX MNXR95746. Included by getModelFromHomology
- H2O + NAD + phenylacetaldehyde => 2 H+ + NADH + phenylacetic acid in the cytoplasm. aldehyde dehydrogenase (phenylacetaldehyde, NAD) (EC 1.2.1.3), encoded by RHTO_04310 or RHTO_04425 or RHTO_05838. Rhea 21392; KEGG R02536; MetaNetX MNXR95743;MNXR141948. Included by getModelFromHomology
- 4-aminobutanal + H2O + NAD => gamma-aminobutyrate + 2 H+ + NADH in the mitochondrion. Aminobutyraldehyde dehydrogenase (EC 1.2.1.5), encoded by RHTO_02062 or RHTO_04310 or RHTO_04425 or RHTO_05838. Rhea 19105; KEGG R02549; MetaNetX MNXR95191. Included by getModelFromHomology
- putrescine + S-adenosylmethioninamine => 5'-S-methyl-5'-thioadenosine + H+ + spermidine in the cytoplasm. spermidine synthase (EC 2.5.1.16), encoded by RHTO_04540. Rhea 12721; KEGG R01920; MetaNetX MNXR95860. Included by getModelFromHomology
- S-adenosylmethioninamine + spermidine => 5'-S-methyl-5'-thioadenosine + H+ + spermine in the cytoplasm. spermine synthase (EC 2.5.1.22), encoded by RHTO_04540. Rhea 19973; KEGG R02869; MetaNetX MNXR96042. Included by getModelFromHomology
- H2O + oxygen + spermine => 3-aminopropanal + hydrogen peroxide + spermidine in the cytoplasm. poylamine oxidase (EC 1.5.3.17), encoded by RHTO_05237. Rhea 25804; KEGG R09076; MetaNetX MNXR103059. Identified from homology, manual curation
- 3-aminopropanal + H2O + NAD => beta-alanine + 2 H+ + NADH in the cytoplasm. aldehyde dehydrogenase (3-aminopropanal, NAD) (EC 1.2.1.3), encoded by RHTO0S_21e01882g or RHTO_04310 or RHTO_04425 or RHTO_05680 or RHTO_05838. Rhea 30695; KEGG R00904; MetaNetX MNXR95748. Included by getModelFromHomology
- (R)-pantoate + ATP + beta-alanine => (R)-pantothenate + AMP + diphosphate + H+ in the cytoplasm. pantothenate synthase (EC 6.3.2.1), encoded by RHTO_03426. Rhea 10912; KEGG R02473; MetaNetX MNXR102345;MNXR139115;MNXR141944. Included by getModelFromHomology
- acetaldehyde + H2O + NAD => acetate + H+ + NADH in the cytoplasm. acetaldehyde dehydrogenase (EC 1.2.1.3), encoded by RHTO0S_21e01882g or RHTO_02062 or RHTO_04310 or RHTO_04425 or RHTO_05680 or RHTO_05838. Rhea 25294; KEGG R00710; MetaNetX MNXR95749. Included by getModelFromHomology
- H+ + L-aspartate => beta-alanine + CO2 in the cytoplasm. L-aspartate 1-carboxy-lyase (beta-alanine-forming) (EC 4.1.1.15), encoded by RHTO_01440 or RHTO_03701. Rhea 19497; KEGG R00489; MetaNetX MNXR96077. Included by getModelFromHomology
- 2-oxoglutarate + gamma-aminobutyrate => L-glutamate + succinic semialdehyde in the cytoplasm. 4-aminobutyrate transaminase (EC 2.6.1.19), encoded by RHTO_00202. Rhea 23352; KEGG R01648; MetaNetX MNXR95186. Included by getModelFromHomology
- H+ + L-glutamate => CO2 + gamma-aminobutyrate in the cytoplasm. glutamate decarboxylase (EC 4.1.1.15), encoded by RHTO_01440. Rhea 17785; KEGG R00261; MetaNetX MNXR95942. Included by getModelFromHomology

Genes: RHTO_00202, RHTO0S_21e01882g, RHTO_04310, RHTO_04425, RHTO_05680, RHTO_05838, RHTO_02062, RHTO_01440, RHTO_03426, RHTO_05237, RHTO_04540, RHTO_03701